One subsystem of model_modified (SysBioChalmers/EnzymeConstrained_humanModels), a genome-scale metabolic model of Homo sapiens: 37 reactions and 34 genes.

reaction | equation | compartment | EC | gene rule | PMID
Linoleoyl Coenzyme A, Ferrocytochrome B5:Oxygen Oxidoreductase (6, 7 Cis-Dehydrogenating) | H+ + linoleoyl-CoA + NADPH + O2 -> gamma-linolenoyl-CoA + 2 H2O + NADP+ | cytosol | 1.14.19.3 | FADS2 or FADS1 or FADS3 | -
HMR_2371 | gamma-linolenoyl-CoA + H+ + malonyl-CoA -> 3-oxo-dihomo-gamma-linolenoyl-CoA + CO2 + CoA | cytosol | 2.3.1.199 | ELOVL5 or ELOVL1 or ELOVL4 or ELOVL7 or ELOVL6 | 10970790
HMR 2374 | 3-oxo-dihomo-gamma-linolenoyl-CoA + H+ + NADPH -> 3(S)-hydroxy-dihomo-gamma-linolenoyl-CoA + NADP+ | cytosol | - | - | -
HMR 2376 | 3(S)-hydroxy-dihomo-gamma-linolenoyl-CoA -> H2O + trans-2-cis,cis,cis-8,11,14-eicosatetraenoyl-CoA | cytosol | - | - | -
HMR_2378 | H+ + NADPH + trans-2-cis,cis,cis-8,11,14-eicosatetraenoyl-CoA -> dihomo-gamma-linolenoyl-CoA + NADP+ | cytosol | 1.3.1.93 | TECR | 10970790
HMR 2380 | dihomo-gamma-linolenoyl-CoA + H+ + NADPH + O2 -> arachidonyl-CoA + 2 H2O + NADP+ | cytosol | 1.14.19.- | FADS2 or FADS1 or FADS3 | -
HMR_2383 | arachidonyl-CoA + H+ + malonyl-CoA -> 3-oxo-docosa-7,10,13,16-all-cis-tetraenoyl-CoA + CO2 + CoA | cytosol | 2.3.1.199 | ELOVL5 or ELOVL1 or ELOVL4 or ELOVL7 or ELOVL6 | 10970790
HMR_2387 | 3-oxo-docosa-7,10,13,16-all-cis-tetraenoyl-CoA + H+ + NADPH -> 3(S)-hydroxy-docosa-7,10,13,16-all-cis-tetraenoyl-CoA + NADP+ | cytosol | 1.1.1.330 | HSD17B12 | 10970790
HMR_2389 | 3(S)-hydroxy-docosa-7,10,13,16-all-cis-tetraenoyl-CoA -> (2E,7Z,10Z,13Z,16Z)-docosapentaenoyl-CoA + H2O | cytosol | 4.2.1.134 | HACD3 or HIGD2A or HACD1 or HACD4 or HACD2 | 10970790
HMR_2415 | dihomo-gamma-linolenoyl-CoA + H+ + malonyl-CoA -> 3-oxo-docosa-cis,cis,cis-10,13,16-trienoyl-CoA + CO2 + CoA | cytosol | 2.3.1.199 | ELOVL5 or ELOVL1 or ELOVL4 or ELOVL7 or ELOVL6 | 10970790
HMR_2417 | 3-oxo-docosa-cis,cis,cis-10,13,16-trienoyl-CoA + H+ + NADPH -> 3(S)-hydroxy-10,13,16-all-cis-docosatrienoyl-CoA + NADP+ | cytosol | 1.1.1.330 | HSD17B12 | 10970790
HMR_2419 | 3(S)-hydroxy-10,13,16-all-cis-docosatrienoyl-CoA -> H2O + trans,cis,cis,cis-2,10,13,16-docosatetraenoyl-CoA | cytosol | 4.2.1.134 | HACD3 or HIGD2A or HACD1 or HACD4 or HACD2 | 10970790
HMR_2421 | H+ + NADPH + trans,cis,cis,cis-2,10,13,16-docosatetraenoyl-CoA -> 10,13,16-docosatrienoyl-CoA + NADP+ | cytosol | 1.3.1.93 | TECR | 10970790
Very-Long-Chain 3-Oxoacyl Coenzyme A Synthase | (7Z,10Z,13Z,16Z)-docosatetraenoyl-CoA + H+ + malonyl-CoA -> 3-oxo-tetracosa-9,12,15,18-all-cis-tetraenoyl-CoA + CO2 + CoA | cytosol | 2.3.1.199 | ELOVL5 or ELOVL1 or ELOVL4 or ELOVL7 or ELOVL6 | -
HMR_2397 | 3-oxo-tetracosa-9,12,15,18-all-cis-tetraenoyl-CoA + H+ + NADPH -> 3(S)-hydroxy-tetracosa-12,15,18,21-all-cis-tetraenoyl-CoA + NADP+ | cytosol | 1.1.1.330 | HSD17B12 | 10970790
HMR_2399 | 3(S)-hydroxy-tetracosa-12,15,18,21-all-cis-tetraenoyl-CoA -> 2-trans-9,12,15,18-all-cis-tetracosapentaenoyl-CoA + H2O | cytosol | 4.2.1.134 | HACD3 or HIGD2A or HACD1 or HACD4 or HACD2 | 10970790
HMR_2401 | 2-trans-9,12,15,18-all-cis-tetracosapentaenoyl-CoA + H+ + NADPH -> (9Z,12Z,15Z,18Z)-tetracosatetraenoyl-CoA + NADP+ | cytosol | 1.3.1.93 | TECR | 10970790
HMR_2408 | (6Z,9Z,12Z,15Z,18Z)-tetracosapentaenoyl-CoA + O2 -> H2O2 + trans-2-all-cis-6,9,12,15,18-tetracosahexaenoyl-CoA | peroxisome | 1.3.3.6 | ACOX3 or ACOX1 | 11734209
HMR_2409 | H2O + trans-2-all-cis-6,9,12,15,18-tetracosahexaenoyl-CoA -> 3(S)-hydroxy-tetracosa-6,9,12,15,18-all-cis-pentaenoyl-CoA | peroxisome | 4.2.1.17 | HADHA and EHHADH and ECI1 and ECI2 | 11734209
HMR_2410 | 3(S)-hydroxy-tetracosa-6,9,12,15,18-all-cis-pentaenoyl-CoA + NAD+ -> 3-oxo-all-cis-6,9,12,15,18-tetracosapentaenoyl-CoA + H+ + NADH | peroxisome | 1.1.1.35, 1.1.1.211 | ACAA1 and EHHADH and HSD17B4 | 11734209
HMR_2411 | 3-oxo-all-cis-6,9,12,15,18-tetracosapentaenoyl-CoA + CoA -> (4Z,7Z,10Z,13Z,16Z)-docosapentaenoyl-CoA + acetyl-CoA | peroxisome | 2.3.1.16 | ACAA1 and MYO5B | 11734209
HMR_2423 | H+ + linoleoyl-CoA + malonyl-CoA -> 3-oxoeicosa-cis,cis-11,14-dienoyl-CoA + CO2 + CoA | cytosol | 2.3.1.199 | ELOVL5 or ELOVL1 or ELOVL4 or ELOVL7 or ELOVL6 | 10970790
HMR_2426 | 3-oxoeicosa-cis,cis-11,14-dienoyl-CoA + H+ + NADPH -> (3S)-hydroxy-eicosa-cis,cis-11,14-dienoyl-CoA + NADP+ | cytosol | 1.1.1.330 | HSD17B12 | 10970790
HMR_2428 | (3S)-hydroxy-eicosa-cis,cis-11,14-dienoyl-CoA -> H2O + trans,cis,cis-2,11,14-eicosatrienoyl-CoA | cytosol | 4.2.1.134 | HACD3 or HIGD2A or HACD1 or HACD4 or HACD2 | 10970790
HMR_2430 | H+ + NADPH + trans,cis,cis-2,11,14-eicosatrienoyl-CoA -> (11Z,14Z)-eicosadienoyl-CoA + NADP+ | cytosol | 1.3.1.93 | TECR | 10970790
Very-Long-Chain 3-Oxoacyl Coenzyme A Synthase | (11Z,14Z)-eicosadienoyl-CoA + H+ + malonyl-CoA -> 3-oxodocasa-cis,cis-13,16-dienoyl-CoA + CO2 + CoA | cytosol | 2.3.1.199 | ELOVL5 or ELOVL1 or ELOVL4 or ELOVL7 or ELOVL6 | 10970790
Very-Long-Chain 3-Oxoacyl Coenzyme A Reductase | 3-oxodocasa-cis,cis-13,16-dienoyl-CoA + H+ + NADPH -> (3S)-hydroxy-docasa-cis,cis-13,16-dienoyl-CoA + NADP+ | cytosol | 1.1.1.330 | HSD17B12 | 10970790
Very-Long-Chain (3R)-3-Hydroxyacyl Coenzyme A Dehydratase | (3S)-hydroxy-docasa-cis,cis-13,16-dienoyl-CoA -> H2O + trans,cis,cis-2,13,16-docasatrienoyl-CoA | cytosol | 4.2.1.134 | HACD3 or HIGD2A or HACD1 or HACD4 or HACD2 | 10970790
Very-Long-Chain Enoyl Coenzyme A Reductase | H+ + NADPH + trans,cis,cis-2,13,16-docasatrienoyl-CoA -> (13Z,16Z)-docosadienoyl-CoA + NADP+ | cytosol | 1.3.1.93 | TECR | 10970790
Medium-Chain Acyl Coenzyme A Dehydrogenase | FAD + gamma-linolenoyl-CoA -> (2E,6Z,9Z,12Z)-octadecatetraenoyl-CoA + FADH2 | mitochondria | 1.3.8.7, 1.3.8.8, 1.3.8.9, 1.3.99.- | ACADVL or ACADM or ACAD9 | 10407780, 7775433
Enoyl Coenzyme A Hydratase | (2E,6Z,9Z,12Z)-octadecatetraenoyl-CoA + H2O -> 3(S)-hydroxy-(6Z,9Z,12Z)-octadecatrienoyl-CoA | mitochondria | 4.2.1.17 | HADHA and EHHADH and ECHS1 | 10407780, 7775433
3-Hydroxyacyl Coenzyme A Dehydrogenase | 3(S)-hydroxy-(6Z,9Z,12Z)-octadecatrienoyl-CoA + NAD+ <-> 3-oxo-(6Z,9Z,12Z)-octadecatrienoyl-CoA + H+ + NADH | mitochondria | 1.1.1.35, 1.1.1.211 | HSD17B10 and HADHA and HADH | 10407780, 7775433
Acetyl Coenzyme A C-Acyltransferase | (4Z,7Z,10Z)-hexadecatrienoyl-CoA + acetyl-CoA <-> 3-oxo-(6Z,9Z,12Z)-octadecatrienoyl-CoA + CoA | mitochondria | 2.3.1.16, 1.1.1.211 | HADHA and HADHB and ACAA2 | 10407780, 7775433
Medium-Chain Acyl Coenzyme A Dehydrogenase | (4Z,7Z,10Z)-hexadecatrienoyl-CoA + O2 -> (2E,4Z,7Z,10Z)-hexadecatetraenoyl-CoA + H2O2 | mitochondria | 1.3.8.7, 1.3.8.8, 1.3.8.9, 1.3.99.- | ACADVL or ACADM or ACAD9 | 10407780, 7775433
2, 4-Dienoyl Coenzyme A Reductase (NADPH) | (2E,4Z,7Z,10Z)-hexadecatetraenoyl-CoA + H+ + NADPH <-> (3Z,7Z,10Z)-hexadecatrienoyl-CoA + NADP+ | mitochondria | 1.3.1.34 | DECR1 or DECR2 | 10407780, 7775433
HMR_3458 | (3Z,7Z,10Z)-hexadecatrienoyl-CoA -> trans,cis,cis-2,7,10-hexadecatrienoyl-CoA | mitochondria | 5.3.3.8 | ECI1 or ECI2 | 10407780, 7775433
HMR 2393 | (7Z,10Z,13Z,16Z)-docosatetraenoyl-CoA + H+ + NADPH + O2 -> (4Z,7Z,10Z,13Z,16Z)-docosapentaenoyl-CoA + 2 H2O + NADP+ | cytosol | - | - | -

Genes: FADS2, FADS1, FADS3, ELOVL5, ELOVL1, ELOVL4, ELOVL7, ELOVL6, TECR, HSD17B12, HACD3, HIGD2A, HACD1, HACD4, HACD2, ACOX3, ACOX1, HADHA, EHHADH, ECI1, ECI2, ACAA1, HSD17B4, MYO5B, ACADVL, ACADM, ACAD9, ECHS1, HSD17B10, HADH, HADHB, ACAA2, DECR1, DECR2

Subsystem: Omega-6 fatty acid metabolism